One subsystem of CP022562 (sDiegoMart/coralme), a genome-scale metabolic model of an organism or community that the file does not name: 3 reactions and 5 genes.
The model file names no subsystems; reactions are grouped by the subsystem or pathway that their identifiers have in BiGG, VMH, KEGG or MetaCyc, so a group may be only a fragment of its pathway.

reaction | equation | compartment | EC | gene rule | PMID
Pyruvate carboxylase | ATP + Pyruvate + Bicarbonate → ADP + Phosphate + H+ + Oxaloacetate | cytosol | 6.4.1.1 | G_PA14_71740 and G_PA14_71720 | -
Pyruvate dehydrogenase (dihydrolipoamide dehydrogenase) reversible | NAD+ + Dihydrolipoamide → H+ + NADH + Lipoamide | cytosol | 1.8.1.-, 1.8.1.4 | G_PA14_43970 or G_PA14_63850 | -
Oxoglutarate dehydrogenase (lipoamide) | H+ + 2-Oxoglutarate + Lipoamide ⇌ CO2 + S Succinyldihydrolipoamide | cytosol | 1.2.4.2 | G_PA14_44010 | -

Subsystem: TCA cycle